P1_G12 (Mvgnu/glyclact): Aromatic Compounds Degradation, B Ketoadipate pathway
Organism: an organism or community that the file does not name
6 reactions and 1 gene.
The model file names no subsystems; reactions are grouped by the subsystem or pathway that their identifiers have in BiGG, VMH, KEGG or MetaCyc, so a group may be only a fragment of its pathway.

reaction | equation | compartment | EC | gene rule | PMID
3-oxoadipate enol-lactone hydrolase | 5-Oxo-4,5-dihydrofuran-2-acetate + H2O => 3-Oxoadipate + H+ | cytosol | 3.1.1.24 | - | -
3-oxoadipate CoA-transferase | 3-Oxoadipate + Succinyl-CoA => 3-Oxoadipyl-CoA + Succinate | cytosol | 2.8.3.6 | - | -
VanillinNAD oxidoreductase | H2O + NAD+ + Vanillin => 2 H+ + NADH + Vanillate | cytosol | 1.2.1.67 | - | -
Vanillateoxygen oxidoreductase  demethylating | H+ + NADH + O2 + Vanillate => 3,4-Dihydroxybenzoate + Formaldehyde + H2O + NAD+ | cytosol | 1.14.13.82 | - | -
Protocatechuate 3 4 dioxygenase | 3,4-Dihydroxybenzoate + O2 => Cis,cis-Butadiene-1,2,4-tricarboxylate + 2 H+ | cytosol | 1.13.11.3 | - | -
3 carboxy cis cis muconate cycloisomerase | Cis,cis-Butadiene-1,2,4-tricarboxylate + H+ => 4-Carboxymuconolactone | cytosol | 5.5.1.2 | KJGGLKMO_03118 | -